One subsystem of AGORA 1.03 Kallipyga massiliensis ph2, a genome-scale metabolic model of Kallipyga massiliensis ph2: 6 reactions and 5 genes.

1. Alanine dehydrogenase (EC 1.4.1.1)
   L-alanine + Water + Nicotinamide adenine dinucleotide <-> proton + Nicotinamide adenine dinucleotide - reduced + Ammonium + pyruvate  (cytosol)
   Genes: g.206992.CDS.1015

2. Alanine Racemase, EC 5.1.1.1
   L-alanine <-> D-alanine  (cytosol)
   Genes: g.206992.CDS.1617

3. D-alanine--D-alanine ligase (EC 6.3.2.4)
   2 D-alanine + ATP -> ADP + D-Alanyl-D-alanine + proton + hydrogenphosphate  (cytosol)
   Genes: unknown gene

4. asparagine synthetase, EC 6.3.1.1, 6.3.5.4
   L-aspartate(1-) + ATP + Ammonium -> AMP + L-asparagine + proton + Diphosphate  (cytosol)
   Genes: g.206992.CDS.397

5. L-Asparagine Amidohydrolase / Cyanoamino Acid Metabolism / Nitrogen Metabolism Ec:3.5.1.1 Ec:3.5.1.38
   L-asparagine + Water -> L-aspartate(1-) + Ammonium  (cytosol)
   Genes: g.206992.CDS.533

6. L-aspartase, EC 4.3.1.1
   L-aspartate(1-) -> Fumarate + Ammonium  (cytosol)
   Genes: g.206992.CDS.102

Genes: g.206992.CDS.1015, g.206992.CDS.1617, g.206992.CDS.397, g.206992.CDS.102, g.206992.CDS.533

Subsystem: Alanine and aspartate metabolism